One subsystem of Geobacillus thermoglucosidasius genome-scale model (biosustain/p-thermo), a genome-scale metabolic model of an organism or community that the file does not name: 25 reactions and 33 genes.

reaction | equation | compartment | EC | gene rule | PMID
Acetate:CoA ligase (AMP-forming) | CoA + ATP + Acetate → Pyrophosphate + AMP + Acetyl-CoA | cytosol | 6.2.1.1 | RTMO00940 or RTMO01624 or RTMO02405 or RTMO02238 | -
acetyl-CoA:phosphate acetyltransferase | Acetyl-CoA + H+ + Orthophosphate ⇌ CoA + Acetyl phosphate | cytosol | 2.3.1.8 | RTMO04839 | -
ATP:acetate phosphotransferase | ATP + Acetate + H+ ⇌ Acetyl phosphate + ADP | cytosol | 2.7.2.15, 2.7.2.1 | RTMO00945 | -
Acetyl-CoA:acetyl-CoA C-acetyltransferase | 2 Acetyl-CoA + H+ ⇌ CoA + Acetoacetyl-CoA | cytosol | 2.3.1.9 | RTMO01628 or RTMO00176 | -
(S)-3-Hydroxybutanoyl-CoA:NAD+ oxidoreductase | NAD+ + (S)-3-Hydroxybutanoyl-CoA ⇌ Acetoacetyl-CoA + NADH + H+ | cytosol | 1.1.1.35 | RTMO02306 | -
acetyl-CoA:carbon-dioxide ligase (ADP-forming) | ATP + Acetyl-CoA + HCO3- → Malonyl-CoA + ADP + Orthophosphate | cytosol | 6.4.1.2 | RTMO00015 or RTMO02432 or RTMO02431 | -
3-oxopropanoate:NADP+ oxidoreductase (CoA-malonylating) | NADPH + Malonyl-CoA → CoA + 3-Oxopropanoate + NADP+ | cytosol | 1.2.1.75 | RTMO01648 or RTMO01382 | -
Isocitrate:NADP+ oxidoreductase (decarboxylating) | Isocitrate + NADP+ ⇌ CO2 + 2-Oxoglutarate + NADPH | cytosol | 1.1.1.42 | RTMO02228 | -
2-oxoglutarate:ferredoxin oxidoreductase (decarboxylating) | CoA + 2 Oxidized + 2-Oxoglutarate → CO2 + 2 Reduced + Succinyl-CoA + H+ | cytosol | 1.2.7.3 | - | -
Succinate:CoA ligase (ADP-forming) | CoA + ATP + Succinate ⇌ Succinyl-CoA + ADP + Orthophosphate | cytosol | 6.2.1.5 | RTMO04156 or RTMO04574 | -
(R)-Methylmalonyl-CoA CoA-carbonylmutase | Succinyl-CoA + 5 H+ → L-Methylmalonyl-CoA | cytosol | 5.4.99.2 | RTMO04208 or RTMO03806 or RTMO01135 | -
Methylmalonyl-CoA epimerase | (S)-2-Methyl-3-oxopropanoyl-CoA + 4 H+ ⇌ L-Methylmalonyl-CoA | cytosol | 5.1.99.1 | RTMO01130 | -
Pyruvate:carbon-dioxide ligase (ADP-forming) | ATP + Pyruvate + HCO3- → Oxaloacetate + H+ + ADP + Orthophosphate | cytosol | 6.4.1.1 | RTMO00810 | -
(S)-malate:NAD+ oxidoreductase | (S)-Malate + NAD+ ⇌ Oxaloacetate + NADH + H+ | cytosol | 1.1.1.37, 1.1.1.299 | RTMO02227 | -
succinate:quinone oxidoreductase | Menaquinone + Succinate ⇌ Menaquinol + Fumarate | cytosol | 1.3.5.1 | RTMO04978 or RTMO04977 or RTMO04976 | -
(S)-malate hydro-lyase (fumarate-forming) | H2O + Fumarate ⇌ (S)-Malate | cytosol | 4.2.1.2 | RTMO00614 | -
Formate:tetrahydrofolate ligase (ADP-forming) | ATP + Formate + Tetrahydrofolate → 10-Formyltetrahydrofolate + ADP + Orthophosphate | cytosol | 6.3.4.3 | RTMO02130 | -
5,10-Methenyltetrahydrofolate 5-hydrolase (decyclizing) | H2O + 5,10-Methenyltetrahydrofolate ⇌ 10-Formyltetrahydrofolate + H+ | cytosol | 3.5.4.9, 1.5.1.15 | RTMO01996 | -
5,10-methylenetetrahydrofolate:NADP+ oxidoreductase | 5,10-Methylenetetrahydrofolate + NADP+ ⇌ 5,10-Methenyltetrahydrofolate + NADPH | cytosol | 1.5.1.5 | RTMO01996 | -
propanoyl-CoA:carbon-dioxide ligase (ADP-forming) | ATP + HCO3- + Propanoyl-CoA → (S)-2-Methyl-3-oxopropanoyl-CoA + H+ + ADP + Orthophosphate | cytosol | 6.4.1.3 | RTMO03335 or RTMO03340 | -
isocitrate hydro-lyase (cis-aconitate-forming) | Isocitrate ⇌ H2O + cis-Aconitate | cytosol | 4.2.1.3 | RTMO03752 | -
citrate hydro-lyase (cis-aconitate-forming) | H2O + cis-Aconitate ⇌ Citrate | cytosol | 4.2.1.3 | RTMO03752 | -
5-methyltetrahydrofolate:NAD+ oxidoreductase | 5,10-Methylenetetrahydrofolate + NADH + H+ → NAD+ + 5-Methyltetrahydrofolate | cytosol | 1.5.1.20 | RTMO02786 | -
(S)-3-hydroxybutanoyl-CoA hydro-lyase | (S)-3-Hydroxybutanoyl-CoA ⇌ H2O + Crotonoyl-CoA | cytosol | 4.2.1.17 | - | -
Succinate dehydrogenase | Menaquinone [cytosol] + FADH2 [cytosol] + 2 H+ [extracellular space] → Menaquinol [cytosol] + FAD [cytosol] + 2 H+ [cytosol] | several | 1.3.5.1 | - | -

Subsystem: 00720 - Carbon fixation pathways in prokaryotes